Brassinosteroid biosynthesis in Synechococcus sp. (strain JA-3-3Ab)
Subsystem of Path2Models BMID000000140796, a genome-scale metabolic model of Synechococcus sp. (strain JA-3-3Ab). It holds 1 reaction and 1 gene.
The model assigns no subsystems; reactions are grouped by the KEGG pathway of their KEGG reaction, so a group may be only a fragment of its pathway. Arrows are two-way because the pipeline did not curate directions.

1. 3-beta-hydroxysteroid dehydrogenase (MNXR17287_i), EC 1.1.1.-, 1.1.1.145
   H(+) + NADH(2-) + campest-4-en-3-one ⇌ campest-4-en-3beta-ol + NAD(+)  (intracellular)
   Genes: MetaCyc_GHFX_1133_MONOMER